One subsystem of Path2Models BMID000000141829, a genome-scale metabolic model of Proteus mirabilis (strain HI4320): 100 reactions and 149 genes.
The model assigns no subsystems; reactions are grouped by the KEGG pathway of their KEGG reaction, so a group may be only a fragment of its pathway. Arrows are two-way because the pipeline did not curate directions.

1. ATP:pyruvate 2-O-phosphotransferase, EC 2.7.1.40
   pyruvate + ATP ⇌ H(+) + ADP + phosphoenolpyruvate  (intracellular)
   Genes: pyk or pykF or pyk or ndk or ppsA or MetaCyc_GJIW_2458_MONOMER or MetaCyc_GJIW_1163_MONOMER or MetaCyc_GJIW_1416_MONOMER

2. GTP:pyruvate 2-O-phosphotransferase, EC 2.7.1.40
   H(+) + pyruvate + GTP ⇌ H(+) + GDP(2-) + phosphoenolpyruvate  (intracellular)
   Genes: pyk or pykF or pyk or ndk

3. 2'-Deoxyguanosine 5'-diphosphate:oxidized-thioredoxin 2'-oxidoreductase, EC 1.17.4.1
   thioredoxin + GDP(2-) ⇌ thioredoxin disulfide + H2O + dGDP  (intracellular)
   Genes: nrdF or nrdE or nrdA or nrdB

4. ATP:dGMP phosphotransferase, EC 2.7.4.12, 2.7.4.8
   dGDP + ADP ⇌ ATP + dGMP(2-)  (intracellular)
   Genes: gmk

5. 2'-Deoxyguanosine 5'-monophosphate phosphohydrolase, EC 3.1.3.2, 3.1.3.31, 3.1.3.5, 3.1.3.6, 3.6.1.11
   H2O + dGMP(2-) ⇌ 2'-deoxyguanosine + phosphate  (intracellular)
   Genes: PMI_RS00230 or yfbR or ushA or surE

6. Deoxyguanosine:orthophosphate ribosyltransferase, EC 2.4.2.1, 2.4.2.4
   guanine + 2-deoxy-alpha-D-ribose 1-phosphate(2-) ⇌ 2'-deoxyguanosine + phosphate  (intracellular)
   Genes: deoD or MetaCyc_GJIW_2462_MONOMER

7. dGTP triphosphohydrolase, EC 3.1.5.1
   H2O + dGTP(3-) ⇌ H(+) + triphosphate(4-) + 2'-deoxyguanosine  (intracellular)
   Genes: dgt or dgt or MetaCyc_GJIW_3587_MONOMER or MetaCyc_GJIW_214_MONOMER

8. ATP:deoxyguanosine 5'-phosphotransferase, EC 2.7.1.113, 2.7.1.74
   H(+) + dGMP(2-) + ADP ⇌ ATP + 2'-deoxyguanosine  (intracellular)
   Genes: PMI_RS00230 or yfbR or ushA or surE

9. 2'-Deoxyguanosine 5'-triphosphate diphosphohydrolase, EC 3.5.4.25, 3.6.1.-, 3.6.1.19, 3.6.1.23, 3.6.1.55, 3.6.1.56
   H2O + dGTP(3-) ⇌ H(+) + diphosphate(3-) + dGMP(2-)  (intracellular)
   Genes: PMI_RS01590

10. 5-phosphoribosylamine:diphosphate phospho-alpha-D-ribosyltransferase (glutamate-amidating), EC 2.4.2.14
   H2O + L-glutamine zwitterion + 5-phosphoribosyl diphosphate ⇌ diphosphate(3-) + 5-phosphonato-D-ribosylaminium(1-) + L-glutamate  (intracellular)
   Genes: purF or MetaCyc_GJIW_1811_MONOMER

11. Xanthosine-5'-phosphate:L-glutamine amido-ligase (AMP-forming), EC 6.3.4.1, 6.3.5.2
   H2O + 5'-xanthylate(2-) + ATP + L-glutamine zwitterion ⇌ 2 H(+) + diphosphate(3-) + GMP(3-) + AMP + L-glutamate  (intracellular)
   Genes: guaA or MetaCyc_GJIW_1562_MONOMER

12. 5'-Phosphoribosylformylglycinamide:L-glutamine amido-ligase (ADP-forming), EC 6.3.5.3
   H2O + ATP + L-glutamine zwitterion + N(2)-formyl-N(1)-(5-phospho-D-ribosyl)glycinamide(2-) ⇌ H(+) + 2-(Formamido)-N1-(5-prime-phosphoribosyl)acetamidine + ADP + L-glutamate + phosphate  (intracellular)
   Genes: purL or MetaCyc_GJIW_1911_MONOMER

13. 2-(Formamido)-N1-(5-phosphoribosyl)acetamidine cyclo-ligase (ADP-forming), EC 6.3.3.1
   H(+) + ATP + 2-(Formamido)-N1-(5-prime-phosphoribosyl)acetamidine ⇌ H(+) + 5-amino-1-(5-phosphonato-D-ribosyl)imidazol-3-ium + ADP + phosphate  (intracellular)
   Genes: purM or MetaCyc_GJIW_1592_MONOMER

14. 5-amino-1-(5-phospho-D-ribosyl)imidazole:carbon-dioxide ligase (ADP-forming), EC 6.3.4.18
   2 H(+) + 5-carboxylatoamino-1-(5-O-phosphonato-D-ribosyl)imidazole(3-) + ADP + phosphate ⇌ ATP + 5-amino-1-(5-phosphonato-D-ribosyl)imidazol-3-ium + bicarbonate  (intracellular)
   Genes: purK or MetaCyc_GJIW_2200_MONOMER

15. 1-(5-phospho-D-ribosyl)-5-amino-4-imidazolecarboxylate carboxy-lyase, EC 4.1.1.21
   2 H(+) + 5-amino-1-(5-phosphonato-D-ribosyl)imidazole-4-carboxylate ⇌ CO(2) + 5-amino-1-(5-phosphonato-D-ribosyl)imidazol-3-ium  (intracellular)
   Genes: MetaCyc_GJIW_2199_MONOMER or MetaCyc_GJIW_2200_MONOMER

16. Urea amidohydrolase, EC 3.5.1.5
   2 H(+) + urea + H2O ⇌ CO(2) + 2 NH4(+)  (intracellular)
   Genes: ureA or PMI_RS18330 or ureC or MetaCyc_GJIW_3771_MONOMER or MetaCyc_GJIW_3772_MONOMER or MetaCyc_GJIW_3773_MONOMER

17. ATP:carbamate phosphotransferase, EC 2.7.2.2
   2 H(+) + carbamoyl phosphate(2-) + ADP ⇌ CO(2) + NH4(+) + ATP  (intracellular)
   Genes: PMI_RS10835 or MetaCyc_GJIW_2236_MONOMER

18. Deoxyadenosine aminohydrolase, EC 3.5.4.17, 3.5.4.4
   H(+) + H2O + 2'-deoxyadenosine ⇌ NH4(+) + 2'-deoxyinosine  (intracellular)
   Genes: add or MetaCyc_GJIW_1308_MONOMER

19. Deoxyinosine:orthophosphate ribosyltransferase, EC 2.4.2.1, 2.4.2.4
   hypoxanthine + 2-deoxy-alpha-D-ribose 1-phosphate(2-) ⇌ phosphate + 2'-deoxyinosine  (intracellular)
   Genes: deoD or MetaCyc_GJIW_2462_MONOMER

20. Adenosine aminohydrolase, EC 3.5.4.4
   H(+) + H2O + adenosine ⇌ NH4(+) + inosine  (intracellular)
   Genes: add or MetaCyc_GJIW_1308_MONOMER

21. ATP:inosine 5'-phosphotransferase, EC 2.7.1.73
   H(+) + IMP(2-) + ADP ⇌ ATP + inosine  (intracellular)
   Genes: PMI_RS10750 or MetaCyc_GJIW_2219_MONOMER

22. Inosine 5'-monophosphate phosphohydrolase, EC 3.1.3.1, 3.1.3.31, 3.1.3.5
   inosine + phosphate ⇌ IMP(2-) + H2O  (intracellular)
   Genes: PMI_RS00230 or yfbR or ushA or surE or MetaCyc_GJIW_47_MONOMER or MetaCyc_GJIW_2215_MONOMER or MetaCyc_GJIW_2276_MONOMER

23. IMP:L-aspartate ligase (GDP-forming), EC 6.3.4.4
   H(+) + IMP(2-) + L-aspartate(1-) + GTP ⇌ 2 H(+) + GDP(2-) + N(6)-(1,2-dicarboxylatoethyl)-AMP(4-) + phosphate  (intracellular)
   Genes: PMI_RS16770 or MetaCyc_GJIW_3452_MONOMER

24. N6-(1,2-dicarboxyethyl)AMP AMP-lyase (fumarate-forming), EC 4.3.2.2
   AMP + fumarate(2-) ⇌ N(6)-(1,2-dicarboxylatoethyl)-AMP(4-)  (intracellular)
   Genes: purB or purB or PMI_RS14740 or MetaCyc_GJIW_642_MONOMER or MetaCyc_GJIW_899_MONOMER

25. ATP:GMP phosphotransferase, EC 2.7.4.8
   H(+) + GMP(3-) + ATP ⇌ GDP(2-) + ADP  (intracellular)
   Genes: gmk or MetaCyc_GJIW_2919_MONOMER

26. guanosine-3',5'-bis(diphosphate) 3'-diphosphohydrolase, EC 3.1.7.2
   H(+) + guanosine 3',5'-bis(diphosphate) + H2O ⇌ diphosphate(3-) + GDP(2-)  (intracellular)
   Genes: spoT or MetaCyc_GJIW_2921_MONOMER

27. polyribonucleotide:phosphate guanylyltransferase, EC 2.7.7.8
   A 3'-phosphopolynucleotide + phosphate ⇌ GDP(2-) + A 3'-phosphopolynucleotide  (intracellular)
   Genes: pnp

28. polyribonucleotide:phosphate adenylyltransferase, EC 2.7.7.8
   A 3'-phosphopolynucleotide + phosphate ⇌ A 3'-phosphopolynucleotide + ADP  (intracellular)
   Genes: pnp

29. ATP:polynucleotide adenylyltransferase, EC 2.7.7.19, 2.7.7.48, 2.7.7.6
   ATP + A 3'-phosphopolynucleotide ⇌ diphosphate(3-) + A 3'-phosphopolynucleotide  (intracellular)
   Genes: rpoC or rpoB or rpoZ or PMI_RS16270

30. GTP:RNA guanylyltransferase (DNA-directed), EC 2.7.7.48, 2.7.7.6
   A 3'-phosphopolynucleotide + GTP ⇌ diphosphate(3-) + A 3'-phosphopolynucleotide  (intracellular)
   Genes: rpoC or rpoB or rpoZ or PMI_RS16270

31. ATP diphosphate-lyase (cyclizing; 3',5'-cyclic-AMP-forming), EC 4.6.1.1
   ATP ⇌ diphosphate(3-) + 3',5'-cyclic AMP(1-)  (intracellular)
   Genes: cyaB or PMI_RS16585 or MetaCyc_GJIW_1017_MONOMER or MetaCyc_GJIW_3413_MONOMER

32. adenosine 3',5'-phosphate 5'-nucleotidohydrolase, EC 3.1.4.17, 3.1.4.53
   H2O + 3',5'-cyclic AMP(1-) ⇌ H(+) + AMP  (intracellular)
   Genes: MetaCyc_GJIW_2394_MONOMER

33. Deoxyadenosine 5'-triphosphate:DNA deoxynucleotidyltransferase (DNA-directed), EC 2.7.7.7
   diphosphate(3-) + DNA ⇌ dATP + DNA  (intracellular)
   Genes: dnaX or dnaQ or holA or PMI_RS02655 or holB or PMI_RS07820 or dnaE or PMI_RS12275 or PMI_RS12330 or polA or dnaN or PMI_RS17260

34. 2'-Deoxyadenosine 5'-triphosphate:oxydized-thioredoxin 2'-oxidoreductase, EC 1.17.4.2
   thioredoxin + ATP ⇌ thioredoxin disulfide + H2O + dATP  (intracellular)
   Genes: nrdD

35. ATP:dADP phosphotransferase, EC 2.7.4.6
   ATP + dADP ⇌ dATP + ADP  (intracellular)
   Genes: ndk or pyk or pykF or pyk or MetaCyc_GJIW_1885_MONOMER

36. dATP:pyruvate 2-O-phosphotransferase, EC 2.7.1.40
   pyruvate + dATP ⇌ H(+) + dADP + phosphoenolpyruvate  (intracellular)
   Genes: pyk or pykF or pyk or ndk

37. 2'-Deoxyadenosine 5'-diphosphate:oxidized-thioredoxin 2'-oxidoreductase, EC 1.17.4.1
   thioredoxin + ADP ⇌ thioredoxin disulfide + H2O + dADP  (intracellular)
   Genes: nrdF or nrdE or nrdA or nrdB or MetaCyc_GJIW_419_MONOMER or MetaCyc_GJIW_420_MONOMER or MetaCyc_GJIW_1762_MONOMER or MetaCyc_GJIW_1763_MONOMER

38. ATP:dAMP phosphotransferase, EC 2.7.4.11, 2.7.4.3
   dADP + ADP ⇌ ATP + dAMP  (intracellular)
   Genes: adk

39. 2'-Deoxyadenosine 5'-monophosphate phosphohydrolase, EC 3.1.3.5
   H2O + dAMP ⇌ 2'-deoxyadenosine + phosphate  (intracellular)
   Genes: PMI_RS00230 or yfbR or ushA or surE

40. Deoxyadenosine:orthophosphate ribosyltransferase, EC 2.4.2.1, 2.4.2.4
   adenine + 2-deoxy-alpha-D-ribose 1-phosphate(2-) ⇌ 2'-deoxyadenosine + phosphate  (intracellular)
   Genes: deoD

41. ATP:deoxyadenosine 5'-phosphotransferase, EC 2.7.1.74, 2.7.1.76
   H(+) + dAMP + ADP ⇌ ATP + 2'-deoxyadenosine  (intracellular)
   Genes: PMI_RS00230 or yfbR or ushA or surE

42. 2'-Deoxyguanosine 5'-triphosphate:oxydized-thioredoxin 2'-oxidoreductase, EC 1.17.4.2
   thioredoxin + GTP ⇌ thioredoxin disulfide + H2O + dGTP(3-)  (intracellular)
   Genes: nrdD

43. ATP:dGDP phosphotransferase, EC 2.7.4.6
   H(+) + ATP + dGDP ⇌ dGTP(3-) + ADP  (intracellular)
   Genes: ndk or pyk or pykF or pyk or MetaCyc_GJIW_1885_MONOMER

44. Deoxyguanosine 5'-triphosphate:DNA deoxynucleotidyltransferase (DNA-directed), EC 2.7.7.7
   diphosphate(3-) + DNA ⇌ dGTP(3-) + DNA  (intracellular)
   Genes: dnaX or dnaQ or holA or PMI_RS02655 or holB or PMI_RS07820 or dnaE or PMI_RS12275 or PMI_RS12330 or polA or dnaN or PMI_RS17260

45. dGTP:pyruvate 2-O-phosphotransferase, EC 2.7.1.40
   pyruvate + dGTP(3-) ⇌ H(+) + dGDP + phosphoenolpyruvate  (intracellular)
   Genes: pyk or pykF or pyk or ndk

46. AMP:diphosphate phospho-D-ribosyltransferase, EC 2.4.2.7, 2.4.2.8
   adenine + 5-phosphoribosyl diphosphate ⇌ diphosphate(3-) + AMP  (intracellular)
   Genes: apt or MetaCyc_GJIW_139_MONOMER

47. Xanthosine-5'-phosphate:ammonia ligase (AMP-forming), EC 6.3.4.1, 6.3.5.2
   2 H(+) + diphosphate(3-) + GMP(3-) + AMP ⇌ NH4(+) + 5'-xanthylate(2-) + ATP  (intracellular)
   Genes: guaA or MetaCyc_GJIW_1562_MONOMER

48. Guanine aminohydrolase, EC 3.5.4.3
   H(+) + H2O + guanine ⇌ NH4(+) + 9H-xanthine  (intracellular)

49. Xanthosine:orthophosphate ribosyltransferase, EC 2.4.2.-, 2.4.2.1
   9H-xanthine + alpha-D-ribose 1-phosphate(2-) ⇌ xanthosine + phosphate  (intracellular)
   Genes: deoD or MetaCyc_GJIW_2462_MONOMER

50. Xanthosine 5'-phosphate phosphohydrolase, EC 3.1.3.5
   H2O + 5'-xanthylate(2-) ⇌ xanthosine + phosphate  (intracellular)
   Genes: PMI_RS00230 or yfbR or ushA or surE or MetaCyc_GJIW_47_MONOMER or MetaCyc_GJIW_2215_MONOMER or MetaCyc_GJIW_2276_MONOMER

51. XMP:pyrophosphate phosphoribosyltransferase, EC 2.4.2.22, 2.4.2.8
   9H-xanthine + 5-phosphoribosyl diphosphate ⇌ diphosphate(3-) + 5'-xanthylate(2-)  (intracellular)
   Genes: hpt or gpt or MetaCyc_GJIW_362_MONOMER

52. IMP:diphosphate phospho-D-ribosyltransferase, EC 2.4.2.8
   hypoxanthine + 5-phosphoribosyl diphosphate ⇌ diphosphate(3-) + IMP(2-)  (intracellular)
   Genes: hpt or MetaCyc_GJIW_161_MONOMER

53. IMP:NAD+ oxidoreductase, EC 1.1.1.205
   H(+) + NADH(2-) + 5'-xanthylate(2-) ⇌ IMP(2-) + H2O + NAD(+)  (intracellular)
   Genes: guaB or MetaCyc_GJIW_1563_MONOMER

54. Inosine 5'-triphosphate pyrophosphohydrolase, EC 3.6.1.-, 3.6.1.19, 3.6.1.8
   H2O + ITP(3-) ⇌ H(+) + diphosphate(3-) + IMP(2-)  (intracellular)
   Genes: mazG or PMI_RS01590

55. IMP 1,2-hydrolase (decyclizing), EC 2.1.2.3, 3.5.4.10
   IMP(2-) + H2O ⇌ 5-formamido-1-(5-phospho-D-ribosyl)imidazole-4-carboxamide(2-)  (intracellular)
   Genes: purH or MetaCyc_GJIW_2822_MONOMER

56. 10-Formyltetrahydrofolate:5'-phosphoribosyl-5-amino-4-imidazolecarboxamide formyltransferase, EC 2.1.2.3
   10-formyltetrahydrofolate(2-) + 5-amino-1-(5-phospho-D-ribosyl)imidazole-4-carboxamide(2-) ⇌ 5-formamido-1-(5-phospho-D-ribosyl)imidazole-4-carboxamide(2-) + (6S)-5,6,7,8-tetrahydrofolate  (intracellular)
   Genes: purH or PMI_RS03295 or purN or purT or MetaCyc_GJIW_2822_MONOMER

57. 5-formaminoimidazole-4-carboxamide-1-beta-D-ribofuranosyl 5'-monophosphate synthetase, EC 6.3.4.-
   ATP + 5-amino-1-(5-phospho-D-ribosyl)imidazole-4-carboxamide(2-) + formate ⇌ 5-formamido-1-(5-phospho-D-ribosyl)imidazole-4-carboxamide(2-) + ADP + phosphate  (intracellular)
   Genes: purH

58. 10-Formyltetrahydrofolate:5'-phosphoribosylglycinamide formyltransferase, EC 2.1.2.2
   H(+) + N(2)-formyl-N(1)-(5-phospho-D-ribosyl)glycinamide(2-) + (6S)-5,6,7,8-tetrahydrofolate ⇌ 10-formyltetrahydrofolate(2-) + N(1)-(5-phospho-D-ribosyl)glycinamide(1-)  (intracellular)
   Genes: purN or purT or PMI_RS03295 or purH or MetaCyc_GJIW_2224_MONOMER or MetaCyc_GJIW_1593_MONOMER

59. 5-Phospho-D-ribosylamine:glycine ligase (ADP-forming), EC 6.3.4.13
   H(+) + N(1)-(5-phospho-D-ribosyl)glycinamide(1-) + ADP + phosphate ⇌ glycine + ATP + 5-phosphonato-D-ribosylaminium(1-)  (intracellular)
   Genes: purD or MetaCyc_GJIW_2823_MONOMER

60. 5'-Inosinate phosphoribohydrolase, EC 3.2.2.12
   hypoxanthine + D-ribose 5-phosphate ⇌ IMP(2-) + H2O  (intracellular)
   Genes: hpt

61. GMP:diphosphate 5-phospho-alpha-D-ribosyltransferase, EC 2.4.2.22, 2.4.2.7, 2.4.2.8
   guanine + 5-phosphoribosyl diphosphate ⇌ diphosphate(3-) + GMP(3-)  (intracellular)
   Genes: hpt or gpt or apt or MetaCyc_GJIW_161_MONOMER

62. Guanosine 5'-monophosphate phosphohydrolase, EC 3.1.3.1, 3.1.3.2, 3.1.3.25, 3.1.3.31, 3.1.3.5, 3.1.3.6, 3.6.1.11
   guanosine + phosphate ⇌ GMP(3-) + H2O  (intracellular)
   Genes: PMI_RS00230 or yfbR or ushA or surE or MetaCyc_GJIW_47_MONOMER or MetaCyc_GJIW_2215_MONOMER or MetaCyc_GJIW_2276_MONOMER

63. ATP:guanosine 5'-phosphotransferase, EC 2.7.1.73
   H(+) + GMP(3-) + ADP ⇌ ATP + guanosine  (intracellular)
   Genes: PMI_RS10750 or MetaCyc_GJIW_2219_MONOMER

64. guanosine:phosphate alpha-D-ribosyltransferase, EC 2.4.2.1, 2.4.2.15
   guanine + alpha-D-ribose 1-phosphate(2-) ⇌ guanosine + phosphate  (intracellular)
   Genes: deoD or MetaCyc_GJIW_2462_MONOMER

65. GTP diphosphohydrolase (diphosphate-forming), EC 3.5.4.25, 3.6.1.19, 3.6.1.55, 3.6.1.8, 3.6.1.9
   H2O + GTP ⇌ H(+) + diphosphate(3-) + GMP(3-)  (intracellular)
   Genes: mazG or PMI_RS01590

66. ATP:sulfate adenylyltransferase, EC 2.7.7.4
   H(+) + ATP + sulfate ⇌ diphosphate(3-) + adenosine 5'-phosphosulfate  (intracellular)
   Genes: cysN or cysD or MetaCyc_GJIW_2282_MONOMER or MetaCyc_GJIW_2283_MONOMER

67. ATP:adenylylsulfate 3'-phosphotransferase, EC 2.7.1.25
   H(+) + 3'-phosphoadenosine-5'-phosphosulfate + ADP ⇌ adenosine 5'-phosphosulfate + ATP  (intracellular)
   Genes: cysC or cysQ or MetaCyc_GJIW_2281_MONOMER

68. XTP pyrophosphohydrolase, EC 3.6.1.-, 3.6.1.19
   H(+) + diphosphate(3-) + 5'-xanthylate(2-) ⇌ XTP(3-) + H2O  (intracellular)
   Genes: PMI_RS01590

69. ATP diphosphohydrolase (diphosphate-forming), EC 3.6.1.8, 6.5.1.1, 6.5.1.3
   H2O + ATP ⇌ H(+) + diphosphate(3-) + AMP  (intracellular)
   Genes: mazG

70. 2'-Deoxyinosine-5'-triphosphate pyrophosphohydrolase, EC 3.6.1.-, 3.6.1.19
   dITP + H2O ⇌ H(+) + diphosphate(3-) + dIMP  (intracellular)
   Genes: PMI_RS01590

71. GTP diphosphate-lyase (cyclizing; 3',5'-cyclic-GMP-forming), EC 4.6.1.1, 4.6.1.2
   diphosphate(3-) + 3',5'-cyclic GMP(1-) ⇌ GTP  (intracellular)
   Genes: cyaB or PMI_RS16585

72. 1-(5'-Phosphoribosyl)-5-amino-4-imidazolecarboxamide:pyrophosphate phosphoribosyltransferase, EC 2.4.2.7
   5-phosphoribosyl diphosphate + 5-amino-4-imidazolecarboxyamide ⇌ diphosphate(3-) + 5-amino-1-(5-phospho-D-ribosyl)imidazole-4-carboxamide(2-)  (intracellular)
   Genes: apt

73. 1-(5'-Phosphoribosyl)-5-amino-4-(N-succinocarboxamide)-imidazole AMP-lyase, EC 4.3.2.2
   (2S)-2-[5-amino-1-(5-O-phosphonato-beta-D-ribosyl)imidazole-4-carboxamido]succinate ⇌ 5-amino-1-(5-phospho-D-ribosyl)imidazole-4-carboxamide(2-) + fumarate(2-)  (intracellular)
   Genes: purB or purB or PMI_RS14740 or MetaCyc_GJIW_642_MONOMER or MetaCyc_GJIW_899_MONOMER

74. (S)-Ureidoglycolate:NAD+ oxidoreductase, EC 1.1.1.154
   H(+) + NADH(2-) + oxalurate ⇌ (-)-ureidoglycolate + NAD(+)  (intracellular)
   Genes: allD

75. hypoxanthine:NAD+ oxidoreductase, EC 1.1.1.204, 1.17.1.4
   H2O + hypoxanthine + NAD(+) ⇌ H(+) + NADH(2-) + 9H-xanthine  (intracellular)

76. (S)-Ureidoglycolate:NADP+ oxidoreductase, EC 1.1.1.154
   H(+) + oxalurate + NADPH ⇌ (-)-ureidoglycolate + NADP(+)  (intracellular)
   Genes: allD or MetaCyc_GJIW_716_MONOMER

77. ATP:GDP phosphotransferase, EC 2.7.4.6, 2.7.4.8
   H(+) + GTP + ADP ⇌ ATP + GDP(2-)  (intracellular)
   Genes: ndk or pyk or pykF or pyk

78. GTP phosphohydrolase, EC 3.6.1.15, 3.6.1.3, 3.6.1.5, 3.6.5.-, 3.6.5.1, 3.6.5.2, 3.6.5.3, 3.6.5.4, 3.6.5.5, 3.6.5.6, 3.6.5.n1
   H(+) + H2O + GTP ⇌ H(+) + GDP(2-) + phosphate  (intracellular)
   Genes: MetaCyc_GJIW_3448_MONOMER or MetaCyc_GJIW_3489_MONOMER

79. inosine:phosphate alpha-D-ribosyltransferase, EC 2.4.2.1, 2.4.2.15, 2.4.2.44
   hypoxanthine + alpha-D-ribose 1-phosphate(2-) ⇌ inosine + phosphate  (intracellular)
   Genes: deoD or MetaCyc_GJIW_2462_MONOMER

80. ATP:D-ribose-5-phosphate diphosphotransferase, EC 2.7.6.1
   H(+) + AMP + 5-phosphoribosyl diphosphate ⇌ ATP + D-ribose 5-phosphate  (intracellular)
   Genes: prs or MetaCyc_GJIW_1092_MONOMER

81. D-Ribose 1,5-phosphomutase, EC 5.4.2.2, 5.4.2.7
   alpha-D-ribose 1-phosphate(2-) ⇌ D-ribose 5-phosphate  (intracellular)
   Genes: deoB or pgm or MetaCyc_GJIW_2463_MONOMER

82. AMP phosphoribohydrolase, EC 3.2.2.4
   adenine + D-ribose 5-phosphate ⇌ AMP + H2O  (intracellular)
   Genes: PMI_RS05885 or MetaCyc_GJIW_1228_MONOMER

83. ADP-ribose ribophosphohydrolase, EC 3.6.1.-, 3.6.1.13, 3.6.1.21, 3.6.1.53
   H2O + ADP-D-ribose ⇌ 2 H(+) + AMP + D-ribose 5-phosphate  (intracellular)
   Genes: nudF or nudE or MetaCyc_GJIW_3077_MONOMER or MetaCyc_GJIW_2395_MONOMER

84. 1-(5-Phosphoribosyl)-5-amino-4-carboxyimidazole:L-aspartate ligase (ADP-forming), EC 6.3.2.6
   H(+) + (2S)-2-[5-amino-1-(5-O-phosphonato-beta-D-ribosyl)imidazole-4-carboxamido]succinate + ADP + phosphate ⇌ ATP + L-aspartate(1-) + 5-amino-1-(5-phosphonato-D-ribosyl)imidazole-4-carboxylate  (intracellular)
   Genes: purC or MetaCyc_GJIW_1579_MONOMER

85. 5-carboxyamino-1-(5-phospho-D-ribosyl)imidazole carboxymutase, EC 5.4.99.18
   5-amino-1-(5-phosphonato-D-ribosyl)imidazole-4-carboxylate ⇌ 5-carboxylatoamino-1-(5-O-phosphonato-D-ribosyl)imidazole(3-)  (intracellular)
   Genes: purE

86. ATP:ADP phosphatransferase, EC 2.4.2.12, 2.7.4.6, 3.6.4.10
   ATP + ADP ⇌ ATP + ADP  (intracellular)
   Genes: ndk or pyk or pykF or pyk

87. ATP:AMP phosphotransferase, EC 2.7.4.3
   AMP + ATP ⇌ 2 ADP  (intracellular)
   Genes: adk or MetaCyc_GJIW_2222_MONOMER

88. ATP:IDP phosphotransferase, EC 2.7.4.6
   H(+) + ATP + IDP ⇌ ITP(3-) + ADP  (intracellular)
   Genes: ndk

89. guanosine 3'-diphosphate 5'-triphosphate 5'-phosphohydrolase, EC 3.6.1.11, 3.6.1.40
   2 H(+) + guanosine 3',5'-bis(diphosphate) + phosphate ⇌ H(+) + guanosine 3'-diphosphate 5'-triphosphate + H2O  (intracellular)
   Genes: ppx or gppA or MetaCyc_GJIW_3387_MONOMER

90. ATP:GTP 3'-diphosphotransferase, EC 2.7.6.5
   H(+) + AMP + guanosine 3'-diphosphate 5'-triphosphate ⇌ ATP + GTP  (intracellular)
   Genes: relA or MetaCyc_GJIW_216_MONOMER

91. P1,P4-bis(5'-adenosyl)-tetraphosphate nucleotidebisphosphohydrolase, EC 3.6.1.41
   2 H(+) + 2 ADP ⇌ P(1),P(4)-bis(5'-adenosyl) tetraphosphate(4-) + H2O  (intracellular)
   Genes: apaH or MetaCyc_GJIW_2383_MONOMER

92. 2',3'-Cyclic GMP 3'-nucleotidohydrolase, EC 3.1.4.16
   H2O + 2',3'-cyclic GMP ⇌ H(+) + 3'-GMP  (intracellular)
   Genes: PMI_RS00220

93. 2',3'-Cyclic AMP 3'-nucleotidohydrolase, EC 3.1.4.16
   H2O + 2',3'-cyclic AMP ⇌ H(+) + 3'-AMP  (intracellular)
   Genes: PMI_RS00220

94. ATP phosphohydrolase, EC 3.6.3.6
   H2O + ATP ⇌ H(+) + ADP + phosphate  (intracellular)
   Genes: mazG or MetaCyc_GJIW_800_MONOMER or MetaCyc_GJIW_2526_MONOMER or MetaCyc_GJIW_2527_MONOMER or MetaCyc_GJIW_2689_MONOMER or MetaCyc_GJIW_573_MONOMER or MetaCyc_GJIW_662_MONOMER or MetaCyc_GJIW_753_MONOMER or MetaCyc_GJIW_1576_MONOMER or MetaCyc_GJIW_3111_MONOMER or MetaCyc_GJIW_3443_MONOMER or MetaCyc_GJIW_3756_MONOMER

95. ATP:dIDP phosphotransferase, EC 2.7.4.6
   dIDP + ATP ⇌ dITP + ADP  (intracellular)
   Genes: ndk

96. ATP:adenosine 5'-phosphotransferase, EC 2.7.1.20, 2.7.1.74
   H(+) + AMP + ADP ⇌ adenosine + ATP  (intracellular)
   Genes: PMI_RS00230 or yfbR or ushA or surE

97. Adenosine 5'-monophosphate phosphohydrolase, EC 3.1.3.1, 3.1.3.2, 3.1.3.31, 3.1.3.5, 3.1.3.6, 3.6.1.11, 3.6.1.5, 3.6.1.9
   adenosine + phosphate ⇌ AMP + H2O  (intracellular)
   Genes: PMI_RS00230 or yfbR or ushA or surE or MetaCyc_GJIW_47_MONOMER or MetaCyc_GJIW_2215_MONOMER or MetaCyc_GJIW_2276_MONOMER

98. Adenosine:phosphate alpha-D-ribosyltransferase, EC 2.4.2.1, 2.4.2.28
   adenosine + phosphate ⇌ adenine + alpha-D-ribose 1-phosphate(2-)  (intracellular)
   Genes: deoD or MetaCyc_GJIW_2462_MONOMER

99. Adenosine ribohydrolase, EC 3.2.2.1, 3.2.2.7, 3.2.2.8
   H2O + adenosine ⇌ adenine + beta-D-ribose  (intracellular)
   Genes: deoD

100. Carbamoyl-phosphate:oxamate carbamoyltransferase, EC 2.1.3.5
   oxalurate + phosphate ⇌ carbamoyl phosphate(2-) + oxamate  (intracellular)

Genes: pyk, pykF, ndk, ppsA, MetaCyc_GJIW_2458_MONOMER, MetaCyc_GJIW_1163_MONOMER, MetaCyc_GJIW_1416_MONOMER, prs, MetaCyc_GJIW_1092_MONOMER, deoB, pgm, MetaCyc_GJIW_2463_MONOMER, nrdF, nrdE, nrdA, nrdB, allD, MetaCyc_GJIW_716_MONOMER, purF, MetaCyc_GJIW_1811_MONOMER, purD, MetaCyc_GJIW_2823_MONOMER, purN, purT, PMI_RS03295, purH, MetaCyc_GJIW_2224_MONOMER, MetaCyc_GJIW_1593_MONOMER, purM, MetaCyc_GJIW_1592_MONOMER, MetaCyc_GJIW_2822_MONOMER, purB, PMI_RS14740, MetaCyc_GJIW_642_MONOMER, MetaCyc_GJIW_899_MONOMER, purC, MetaCyc_GJIW_1579_MONOMER, pnp, cyaB, PMI_RS16585, MetaCyc_GJIW_1017_MONOMER, MetaCyc_GJIW_3413_MONOMER, rpoC, rpoB, rpoZ, PMI_RS16270, nrdD, dnaX, dnaQ, holA, PMI_RS02655, holB, PMI_RS07820, dnaE, PMI_RS12275, PMI_RS12330, polA, dnaN, PMI_RS17260, MetaCyc_GJIW_1885_MONOMER, MetaCyc_GJIW_419_MONOMER, MetaCyc_GJIW_420_MONOMER, MetaCyc_GJIW_1762_MONOMER, MetaCyc_GJIW_1763_MONOMER, adk, MetaCyc_GJIW_2222_MONOMER, PMI_RS16770, MetaCyc_GJIW_3452_MONOMER, PMI_RS00230, yfbR, ushA, surE, MetaCyc_GJIW_47_MONOMER, MetaCyc_GJIW_2215_MONOMER, MetaCyc_GJIW_2276_MONOMER, apt, MetaCyc_GJIW_139_MONOMER, add, MetaCyc_GJIW_1308_MONOMER, deoD, MetaCyc_GJIW_2462_MONOMER, PMI_RS05885, MetaCyc_GJIW_1228_MONOMER, PMI_RS10750, MetaCyc_GJIW_2219_MONOMER, guaB, MetaCyc_GJIW_1563_MONOMER, guaA, MetaCyc_GJIW_1562_MONOMER, hpt, MetaCyc_GJIW_161_MONOMER, gpt, MetaCyc_GJIW_362_MONOMER, gmk, MetaCyc_GJIW_2919_MONOMER, ureA, PMI_RS18330, ureC, MetaCyc_GJIW_3771_MONOMER, MetaCyc_GJIW_3772_MONOMER, MetaCyc_GJIW_3773_MONOMER, spoT, MetaCyc_GJIW_2921_MONOMER, ppx, gppA, MetaCyc_GJIW_3387_MONOMER, relA, MetaCyc_GJIW_216_MONOMER, apaH, MetaCyc_GJIW_2383_MONOMER, cysN, cysD, MetaCyc_GJIW_2282_MONOMER, MetaCyc_GJIW_2283_MONOMER, cysC, cysQ, MetaCyc_GJIW_2281_MONOMER, purL, MetaCyc_GJIW_1911_MONOMER, mazG, PMI_RS01590, PMI_RS00220, dgt, MetaCyc_GJIW_3587_MONOMER, MetaCyc_GJIW_214_MONOMER, MetaCyc_GJIW_800_MONOMER, MetaCyc_GJIW_2526_MONOMER, MetaCyc_GJIW_2527_MONOMER, MetaCyc_GJIW_2689_MONOMER, MetaCyc_GJIW_573_MONOMER, MetaCyc_GJIW_662_MONOMER, MetaCyc_GJIW_753_MONOMER, MetaCyc_GJIW_1576_MONOMER, MetaCyc_GJIW_3111_MONOMER, MetaCyc_GJIW_3443_MONOMER, MetaCyc_GJIW_3756_MONOMER, nudF, nudE, MetaCyc_GJIW_3077_MONOMER, MetaCyc_GJIW_2395_MONOMER, PMI_RS10835, MetaCyc_GJIW_2236_MONOMER, purK, MetaCyc_GJIW_2200_MONOMER, purE, MetaCyc_GJIW_2199_MONOMER, MetaCyc_GJIW_3448_MONOMER, MetaCyc_GJIW_3489_MONOMER, MetaCyc_GJIW_2394_MONOMER

Subsystem: Purine metabolism